sulfur assimilation in an organism or community that the file does not name
Subsystem of Model Exported from COBRA Toolbox (emilpaulitz/PCM), a genome-scale metabolic model of an organism or community that the file does not name. It holds 7 reactions and 7 genes.

- 2 Glutathione + Adenosine 5-phosphosulfate + 1.40208 prot_G00324 => Adenosine 5-monophosphate + 2 H+, proton + Sulfite + Glutathione disulfide in the chloroplast. APS reductase (EC 1.8.4.9), encoded by ATZin9_1G54680.
- Adenosine 5-triphosphate + H+, proton + Sulfate + 7.90995 prot_G00723 => Diphosphate, Pyrophosphate + Adenosine 5-phosphosulfate in the chloroplast. ATP sulfurylase (EC 2.7.7.4), encoded by ATZin9_3G32050.
- 2 Glutathione + Adenosine 5-phosphosulfate + 1.43201 prot_G00960 => Adenosine 5-monophosphate + 2 H+, proton + Sulfite + Glutathione disulfide in the chloroplast. APS reductase (EC 1.8.4.9), encoded by ATZin9_4G15400.
- Adenosine 5-triphosphate + H+, proton + Sulfate + 5.74855 prot_G01069 => Diphosphate, Pyrophosphate + Adenosine 5-phosphosulfate in the chloroplast. ATP sulfurylase (EC 2.7.7.4), encoded by ATZin9_4G22360.
- 2 Glutathione + Adenosine 5-phosphosulfate + 1.40331 prot_G01040 => Adenosine 5-monophosphate + 2 H+, proton + Sulfite + Glutathione disulfide in the chloroplast. APS reductase (EC 1.8.4.9), encoded by ATZin9_4G29540.
- Adenosine 5-triphosphate + H+, proton + Sulfate + 5.76277 prot_G01247 => Diphosphate, Pyrophosphate + Adenosine 5-phosphosulfate in the chloroplast. ATP sulfurylase (EC 2.7.7.4), encoded by ATZin9_5G42630.
- 7 H+, proton + Sulfite + 6 Reduced ferredoxin + 1.84182 prot_G01248 => 3 H2O, water + 6 Oxidized ferredoxin + Hydrosulfide in the chloroplast. SO3 reductase (EC 1.8.7.1), encoded by ATZin9_5G13420.